One subsystem of AGORA2 Acinetobacter radioresistens NIPH 2130, a genome-scale metabolic model of Acinetobacter radioresistens NIPH 2130, version 2.01: 9 reactions and 1 gene.

reaction | equation | compartment | EC | gene rule | PMID
Chloramphenicol Microbiota nitroreduction | Chloramphenicol + H+ + NADPH <-> H2O + NADP+ + Nitrosochloramphenicol | cytosol | - | 1217674.3.980.peg | -
Chloramphenicol Microbiota nitroreduction, periplasmatic | Chloramphenicol [periplasm] + H+ [cytosol] + NADPH [cytosol] <-> H2O [cytosol] + NADP+ [cytosol] + Nitrosochloramphenicol [periplasm] | several | - | - | -
Cytochrome Cbb3 oxidase (Ubiquinol), periplasmatic | 4 H+ [cytosol] + 0.5 O2 [cytosol] + Ubiquinol-8 [cytosol] -> H2O [cytosol] + 4 H+ [periplasm] + Ubiquinone-8 [cytosol] | several | - | - | -
Clonazepam Microbiota nitroreduction | Clonazepam + 3 H+ + 3 NADPH <-> 7-Aminoclonazepam + 2 H2O + 3 NADP+ | cytosol | - | 1217674.3.980.peg | -
Clonazepam Microbiota nitroreduction, periplasmatic | Clonazepam [periplasm] + 3 H+ [cytosol] + 3 NADPH [cytosol] <-> 7-Aminoclonazepam [periplasm] + 2 H2O [cytosol] + 3 NADP+ [cytosol] | several | - | - | -
H+/K+ Gastric/Non-Gastric P-ATPase And ABC ATPase, periplasmatic | ATP [cytosol] + H2O [cytosol] + potassium [periplasm] -> ADP [cytosol] + H+ [periplasm] + potassium [cytosol] + phosphate [cytosol] | several | 3.6.3.10, 3.6.3.12 | - | -
Nitrazepam Microbiota nitroreduction | 3 H+ + 3 NADPH + Nitrazepam, Benzalin, Neozepam <-> 7-Amino Nitrozepam + 2 H2O + 3 NADP+ | cytosol | - | 1217674.3.980.peg | -
Nitrazepam Microbiota nitroreduction, irreversible, periplasmatic | 3 H+ [periplasm] + 3 NADPH [cytosol] + Nitrazepam, Benzalin, Neozepam [periplasm] -> 7-Amino Nitrozepam [periplasm] + 2 H2O [periplasm] + 3 NADP+ [cytosol] | several | - | - | -
NAD(P) transhydrogenase, periplasmatic | 2 H+ [periplasm] + NADH [cytosol] + NADP+ [cytosol] -> 2 H+ [cytosol] + NAD+ [cytosol] + NADPH [cytosol] | several | 1.6.1.1 | - | -

Subsystem: Drug metabolism